Beta oxidation of even-chain fatty acids (peroxisomal) in Homo sapiens
Subsystem of ecModel (SysBioChalmers/EnzymeConstrained_humanModels), a genome-scale metabolic model of Homo sapiens. It holds 61 reactions and 8 genes.

1. HMR 3053
   12,15,18,21-tetracosatetraenoyl-CoA + 11 CoA + 11 H2O + 11 NAD+ + 7 O2 -> 12 acetyl-CoA + 11 H+ + 7 H2O2 + 11 NADH  (peroxisome)

2. (arm)
   hexacosanoyl-CoA + O2 -> pmet_HMR_3057  (peroxisome)
   Genes: ACOX3 or ACOX1

3. (No1)
   12.8601 prot_O15254 [extracellular] + pmet_HMR_3057 [peroxisome] -> (2E)-hexacosenoyl-CoA [peroxisome] + H2O2 [peroxisome]
   Genes: ACOX3

4. (No1)
   (2E)-hexacosenoyl-CoA [peroxisome] + H2O [peroxisome] + 1.5288e-07 prot_P40939 [extracellular] + 1.5288e-07 prot_Q08426 [extracellular] + 1.5288e-07 prot_O75521 [extracellular] + 1.5288e-07 prot_P42126 [extracellular] -> 3-hydroxyhexacosanoyl-CoA [peroxisome]
   Genes: HADHA and EHHADH and ECI1 and ECI2

5. (No1)
   3-hydroxyhexacosanoyl-CoA [peroxisome] + NAD+ [peroxisome] + 1.5288e-07 prot_Q08426 [extracellular] + 1.5288e-07 prot_P09110 [extracellular] + 1.5288e-07 prot_P51659 [extracellular] -> 3-oxohexacosanoyl-CoA [peroxisome] + H+ [peroxisome] + NADH [peroxisome]
   Genes: ACAA1 and EHHADH and HSD17B4

6. (No2)
   12.8601 prot_Q15067 [extracellular] + pmet_HMR_3057 [peroxisome] -> (2E)-hexacosenoyl-CoA [peroxisome] + H2O2 [peroxisome]
   Genes: ACOX1

7. (arm)
   O2 + tetracosanoyl-CoA -> pmet_HMR_3062  (peroxisome)
   Genes: ACOX3 or ACOX1

8. (No1)
   12.8601 prot_O15254 [extracellular] + pmet_HMR_3062 [peroxisome] -> (2E)-tetracosenoyl-CoA [peroxisome] + H2O2 [peroxisome]
   Genes: ACOX3

9. (No1)
   (2E)-tetracosenoyl-CoA [peroxisome] + H2O [peroxisome] + 1.5288e-07 prot_P40939 [extracellular] + 1.5288e-07 prot_Q08426 [extracellular] + 1.5288e-07 prot_O75521 [extracellular] + 1.5288e-07 prot_P42126 [extracellular] -> 3-hydroxytetracosanoyl-CoA [peroxisome]
   Genes: HADHA and EHHADH and ECI1 and ECI2

10. (No1)
   3-hydroxytetracosanoyl-CoA [peroxisome] + NAD+ [peroxisome] + 1.5288e-07 prot_Q08426 [extracellular] + 1.5288e-07 prot_P09110 [extracellular] + 1.5288e-07 prot_P51659 [extracellular] -> 3-oxotetracosanoyl-CoA [peroxisome] + H+ [peroxisome] + NADH [peroxisome]
   Genes: ACAA1 and EHHADH and HSD17B4

11. (No2)
   12.8601 prot_Q15067 [extracellular] + pmet_HMR_3062 [peroxisome] -> (2E)-tetracosenoyl-CoA [peroxisome] + H2O2 [peroxisome]
   Genes: ACOX1

12. (arm)
   docosanoyl-CoA + O2 -> pmet_HMR_3066  (peroxisome)
   Genes: ACOX3 or ACOX1

13. (No1)
   12.8601 prot_O15254 [extracellular] + pmet_HMR_3066 [peroxisome] -> (2E)-docosenoyl-CoA [peroxisome] + H2O2 [peroxisome]
   Genes: ACOX3

14. (No1)
   (2E)-docosenoyl-CoA [peroxisome] + H2O [peroxisome] + 1.5288e-07 prot_P40939 [extracellular] + 1.5288e-07 prot_Q08426 [extracellular] + 1.5288e-07 prot_O75521 [extracellular] + 1.5288e-07 prot_P42126 [extracellular] -> 3-hydroxydocosanoyl-CoA [peroxisome]
   Genes: HADHA and EHHADH and ECI1 and ECI2

15. (No1)
   3-hydroxydocosanoyl-CoA [peroxisome] + NAD+ [peroxisome] + 1.5288e-07 prot_Q08426 [extracellular] + 1.5288e-07 prot_P09110 [extracellular] + 1.5288e-07 prot_P51659 [extracellular] -> 3-oxodocosanoyl-CoA [peroxisome] + H+ [peroxisome] + NADH [peroxisome]
   Genes: ACAA1 and EHHADH and HSD17B4

16. (No2)
   12.8601 prot_Q15067 [extracellular] + pmet_HMR_3066 [peroxisome] -> (2E)-docosenoyl-CoA [peroxisome] + H2O2 [peroxisome]
   Genes: ACOX1

17. (arm)
   eicosanoyl-CoA + O2 -> pmet_HMR_3070  (peroxisome)
   Genes: ACOX3 or ACOX1

18. (No1)
   12.8601 prot_O15254 [extracellular] + pmet_HMR_3070 [peroxisome] -> (2E)-eicosenoyl-CoA [peroxisome] + H2O2 [peroxisome]
   Genes: ACOX3

19. (No1)
   (2E)-eicosenoyl-CoA [peroxisome] + H2O [peroxisome] + 1.5288e-07 prot_P40939 [extracellular] + 1.5288e-07 prot_Q08426 [extracellular] + 1.5288e-07 prot_O75521 [extracellular] + 1.5288e-07 prot_P42126 [extracellular] -> 3-hydroxyeicosanoyl-CoA [peroxisome]
   Genes: HADHA and EHHADH and ECI1 and ECI2

20. (No1)
   3-hydroxyeicosanoyl-CoA [peroxisome] + NAD+ [peroxisome] + 1.5288e-07 prot_Q08426 [extracellular] + 1.5288e-07 prot_P09110 [extracellular] + 1.5288e-07 prot_P51659 [extracellular] -> 3-oxoeicosanoyl-CoA [peroxisome] + H+ [peroxisome] + NADH [peroxisome]
   Genes: ACAA1 and EHHADH and HSD17B4

21. (No2)
   12.8601 prot_Q15067 [extracellular] + pmet_HMR_3070 [peroxisome] -> (2E)-eicosenoyl-CoA [peroxisome] + H2O2 [peroxisome]
   Genes: ACOX1

22. (arm)
   O2 + stearoyl-CoA -> pmet_HMR_3074  (peroxisome)
   Genes: ACOX3 or ACOX1

23. (No1)
   12.8601 prot_O15254 [extracellular] + pmet_HMR_3074 [peroxisome] -> (2E)-octadecenoyl-CoA [peroxisome] + H2O2 [peroxisome]
   Genes: ACOX3

24. (No1)
   (2E)-octadecenoyl-CoA [peroxisome] + H2O [peroxisome] + 1.5288e-07 prot_P40939 [extracellular] + 1.5288e-07 prot_Q08426 [extracellular] + 1.5288e-07 prot_O75521 [extracellular] + 1.5288e-07 prot_P42126 [extracellular] -> 3-hydroxyoctadecanoyl-CoA [peroxisome]
   Genes: HADHA and EHHADH and ECI1 and ECI2

25. (No1)
   3-hydroxyoctadecanoyl-CoA [peroxisome] + NAD+ [peroxisome] + 1.5288e-07 prot_Q08426 [extracellular] + 1.5288e-07 prot_P09110 [extracellular] + 1.5288e-07 prot_P51659 [extracellular] -> 3-oxooctadecanoyl-CoA [peroxisome] + H+ [peroxisome] + NADH [peroxisome]
   Genes: ACAA1 and EHHADH and HSD17B4

26. (No2)
   12.8601 prot_Q15067 [extracellular] + pmet_HMR_3074 [peroxisome] -> (2E)-octadecenoyl-CoA [peroxisome] + H2O2 [peroxisome]
   Genes: ACOX1

27. (arm)
   O2 + palmitoyl-CoA -> pmet_HMR_3078  (peroxisome)
   Genes: ACOX3 or ACOX1

28. (No1)
   3.5613e-06 prot_O15254 [extracellular] + pmet_HMR_3078 [peroxisome] -> (2E)-hexadecenoyl-CoA [peroxisome] + H2O2 [peroxisome]
   Genes: ACOX3

29. (No1)
   (2E)-hexadecenoyl-CoA [peroxisome] + H2O [peroxisome] + 1.5288e-07 prot_P40939 [extracellular] + 1.5288e-07 prot_Q08426 [extracellular] + 1.5288e-07 prot_O75521 [extracellular] + 1.5288e-07 prot_P42126 [extracellular] -> (S)-3-hydroxyhexadecanoyl-CoA [peroxisome]
   Genes: HADHA and EHHADH and ECI1 and ECI2

30. (No1)
   (S)-3-hydroxyhexadecanoyl-CoA [peroxisome] + NAD+ [peroxisome] + 1.5288e-07 prot_Q08426 [extracellular] + 1.5288e-07 prot_P09110 [extracellular] + 1.5288e-07 prot_P51659 [extracellular] -> 3-oxopalmitoyl-CoA [peroxisome] + H+ [peroxisome] + NADH [peroxisome]
   Genes: ACAA1 and EHHADH and HSD17B4

31. (No2)
   3.5613e-06 prot_Q15067 [extracellular] + pmet_HMR_3078 [peroxisome] -> (2E)-hexadecenoyl-CoA [peroxisome] + H2O2 [peroxisome]
   Genes: ACOX1

32. (arm)
   myristoyl-CoA + O2 -> pmet_HMR_3082  (peroxisome)
   Genes: ACOX3 or ACOX1

33. (No1)
   12.8601 prot_O15254 [extracellular] + pmet_HMR_3082 [peroxisome] -> (2E)-tetradecenoyl-CoA [peroxisome] + H2O2 [peroxisome]
   Genes: ACOX3

34. (No1)
   (2E)-tetradecenoyl-CoA [peroxisome] + H2O [peroxisome] + 1.5288e-07 prot_P40939 [extracellular] + 1.5288e-07 prot_Q08426 [extracellular] + 1.5288e-07 prot_O75521 [extracellular] + 1.5288e-07 prot_P42126 [extracellular] -> (S)-3-hydroxytetradecanoyl-CoA [peroxisome]
   Genes: HADHA and EHHADH and ECI1 and ECI2

35. (No1)
   (S)-3-hydroxytetradecanoyl-CoA [peroxisome] + NAD+ [peroxisome] + 1.5288e-07 prot_Q08426 [extracellular] + 1.5288e-07 prot_P09110 [extracellular] + 1.5288e-07 prot_P51659 [extracellular] -> 3-oxotetradecanoyl-CoA [peroxisome] + H+ [peroxisome] + NADH [peroxisome]
   Genes: ACAA1 and EHHADH and HSD17B4

36. (No2)
   12.8601 prot_Q15067 [extracellular] + pmet_HMR_3082 [peroxisome] -> (2E)-tetradecenoyl-CoA [peroxisome] + H2O2 [peroxisome]
   Genes: ACOX1

37. (arm)
   lauroyl-CoA + O2 -> pmet_HMR_3086  (peroxisome)
   Genes: ACOX3 or ACOX1

38. (No1)
   12.8601 prot_O15254 [extracellular] + pmet_HMR_3086 [peroxisome] -> (2E)-dodecenoyl-CoA [peroxisome] + H2O2 [peroxisome]
   Genes: ACOX3

39. (No1)
   (2E)-dodecenoyl-CoA [peroxisome] + H2O [peroxisome] + 1.5288e-07 prot_P40939 [extracellular] + 1.5288e-07 prot_Q08426 [extracellular] + 1.5288e-07 prot_O75521 [extracellular] + 1.5288e-07 prot_P42126 [extracellular] -> (S)-3-hydroxydodecanoyl-CoA [peroxisome]
   Genes: HADHA and EHHADH and ECI1 and ECI2

40. (No1)
   (S)-3-hydroxydodecanoyl-CoA [peroxisome] + NAD+ [peroxisome] + 1.5288e-07 prot_Q08426 [extracellular] + 1.5288e-07 prot_P09110 [extracellular] + 1.5288e-07 prot_P51659 [extracellular] -> 3-oxododecanoyl-CoA [peroxisome] + H+ [peroxisome] + NADH [peroxisome]
   Genes: ACAA1 and EHHADH and HSD17B4

41. (No2)
   12.8601 prot_Q15067 [extracellular] + pmet_HMR_3086 [peroxisome] -> (2E)-dodecenoyl-CoA [peroxisome] + H2O2 [peroxisome]
   Genes: ACOX1

42. (arm)
   decanoyl-CoA + O2 -> pmet_HMR_3090  (peroxisome)
   Genes: ACOX3 or ACOX1

43. (No1)
   0.00018155 prot_O15254 [extracellular] + pmet_HMR_3090 [peroxisome] -> (2E)-decenoyl-CoA [peroxisome] + H2O2 [peroxisome]
   Genes: ACOX3

44. (No1)
   (2E)-decenoyl-CoA [peroxisome] + H2O [peroxisome] + 1.5288e-07 prot_P40939 [extracellular] + 1.5288e-07 prot_Q08426 [extracellular] + 1.5288e-07 prot_O75521 [extracellular] + 1.5288e-07 prot_P42126 [extracellular] -> (S)-hydroxydecanoyl-CoA [peroxisome]
   Genes: HADHA and EHHADH and ECI1 and ECI2

45. (No1)
   (S)-hydroxydecanoyl-CoA [peroxisome] + NAD+ [peroxisome] + 1.5288e-07 prot_Q08426 [extracellular] + 1.5288e-07 prot_P09110 [extracellular] + 1.5288e-07 prot_P51659 [extracellular] -> 3-oxodecanoyl-CoA [peroxisome] + H+ [peroxisome] + NADH [peroxisome]
   Genes: ACAA1 and EHHADH and HSD17B4

46. (No2)
   0.00018155 prot_Q15067 [extracellular] + pmet_HMR_3090 [peroxisome] -> (2E)-decenoyl-CoA [peroxisome] + H2O2 [peroxisome]
   Genes: ACOX1

47. (arm)
   O2 + octanoyl-CoA -> pmet_HMR_3094  (peroxisome)
   Genes: ACOX3 or ACOX1

48. (No1)
   8.0051e-05 prot_O15254 [extracellular] + pmet_HMR_3094 [peroxisome] -> (2E)-octenoyl-CoA [peroxisome] + H2O2 [peroxisome]
   Genes: ACOX3

49. (No1)
   (2E)-octenoyl-CoA [peroxisome] + H2O [peroxisome] + 1.5288e-07 prot_P40939 [extracellular] + 1.5288e-07 prot_Q08426 [extracellular] + 1.5288e-07 prot_O75521 [extracellular] + 1.5288e-07 prot_P42126 [extracellular] -> (S)-hydroxyoctanoyl-CoA [peroxisome]
   Genes: HADHA and EHHADH and ECI1 and ECI2

50. (No1)
   (S)-hydroxyoctanoyl-CoA [peroxisome] + NAD+ [peroxisome] + 1.5288e-07 prot_Q08426 [extracellular] + 1.5288e-07 prot_P09110 [extracellular] + 1.5288e-07 prot_P51659 [extracellular] -> 3-oxooctanoyl-CoA [peroxisome] + H+ [peroxisome] + NADH [peroxisome]
   Genes: ACAA1 and EHHADH and HSD17B4

51. (No2)
   8.0051e-05 prot_Q15067 [extracellular] + pmet_HMR_3094 [peroxisome] -> (2E)-octenoyl-CoA [peroxisome] + H2O2 [peroxisome]
   Genes: ACOX1

52. (arm)
   hexanoyl-CoA + O2 -> pmet_HMR_3098  (peroxisome)
   Genes: ACOX3 or ACOX1

53. (No1)
   0.0031211 prot_O15254 [extracellular] + pmet_HMR_3098 [peroxisome] -> (2E)-hexenoyl-CoA [peroxisome] + H2O2 [peroxisome]
   Genes: ACOX3

54. (No1)
   (2E)-hexenoyl-CoA [peroxisome] + H2O [peroxisome] + 1.5288e-07 prot_P40939 [extracellular] + 1.5288e-07 prot_Q08426 [extracellular] + 1.5288e-07 prot_O75521 [extracellular] + 1.5288e-07 prot_P42126 [extracellular] -> (S)-hydroxyhexanoyl-CoA [peroxisome]
   Genes: HADHA and EHHADH and ECI1 and ECI2

55. (No1)
   (S)-hydroxyhexanoyl-CoA [peroxisome] + NAD+ [peroxisome] + 1.5288e-07 prot_Q08426 [extracellular] + 1.5288e-07 prot_P09110 [extracellular] + 1.5288e-07 prot_P51659 [extracellular] -> 3-oxohexanoyl-CoA [peroxisome] + H+ [peroxisome] + NADH [peroxisome]
   Genes: ACAA1 and EHHADH and HSD17B4

56. (No2)
   0.0031211 prot_Q15067 [extracellular] + pmet_HMR_3098 [peroxisome] -> (2E)-hexenoyl-CoA [peroxisome] + H2O2 [peroxisome]
   Genes: ACOX1

57. (arm)
   butyryl-CoA + O2 -> pmet_HMR_3102  (peroxisome)
   Genes: ACOX3 or ACOX1

58. (No1)
   0.0012346 prot_O15254 [extracellular] + pmet_HMR_3102 [peroxisome] -> crotonyl-CoA [peroxisome] + H2O2 [peroxisome]
   Genes: ACOX3

59. (No1)
   crotonyl-CoA [peroxisome] + H2O [peroxisome] + 4.9017e-08 prot_P40939 [extracellular] + 4.9017e-08 prot_Q08426 [extracellular] + 4.9017e-08 prot_O75521 [extracellular] + 4.9017e-08 prot_P42126 [extracellular] -> (S)-3-hydroxybutyryl-CoA [peroxisome]
   Genes: HADHA and EHHADH and ECI1 and ECI2

60. (No1)
   (S)-3-hydroxybutyryl-CoA [peroxisome] + NAD+ [peroxisome] + 1.5288e-07 prot_Q08426 [extracellular] + 1.5288e-07 prot_P09110 [extracellular] + 1.5288e-07 prot_P51659 [extracellular] -> acetoacetyl-CoA [peroxisome] + H+ [peroxisome] + NADH [peroxisome]
   Genes: ACAA1 and EHHADH and HSD17B4

61. (No2)
   0.0012346 prot_Q15067 [extracellular] + pmet_HMR_3102 [peroxisome] -> crotonyl-CoA [peroxisome] + H2O2 [peroxisome]
   Genes: ACOX1